1290428.3 (emmamglass/PATHGENN): Cysteine and methionine metabolism
Organism: Rickettsia prowazekii str. Breinl
7 reactions and 5 genes.
The model file names no subsystems; reactions are grouped by the subsystem or pathway that their identifiers have in BiGG, VMH, KEGG or MetaCyc, so a group may be only a fragment of its pathway.
The model names genes by KEGG entries, such as rpr:RP376. These are probably homologs, not this organism's own genes.

1. (R)-2-hydroxyacid:NAD+ oxidoreductase (rxn04934_c), EC 1.1.1.272, 1.1.1.337
   (2R)-3-Sulfolactate + NAD <-> NADH + H+ + 3-Sulfopyruvate  (cytosol)
   Genes: rpr:RP376

2. L-Cysteate:2-oxoglutarate aminotransferase (rxn33740_c), EC 2.6.1.1
   L-Cysteate + 2-Oxoglutarate <-> 3-Sulfopyruvate + L-Glutamate  (cytosol)
   Genes: rpr:RP091

3. 3-Sulfino-L-Alanine:2-Oxoglutarate Aminotransferase (rxn33295_c), EC 2.6.1.1
   3-Sulfinoalanine + 2-Oxoglutarate <-> 3-Sulfinopyruvate + L-Glutamate  (cytosol)
   Genes: rpr:RP091

4. CGT (rxn34671_c), EC 2.6.1.1, 2.6.1.3
   Mercaptopyruvate + L-Glutamate <-> L-Cysteine + 2-Oxoglutarate  (cytosol)
   Genes: rpr:RP091

5. 5-Methyltetrahydrofolate:L-homocysteine S-methyltransferase (rxn35345_c), EC 2.1.1.13
   Homocysteine + 5-Methyltetrahydrofolate <-> L-Methionine + Tetrahydrofolate  (cytosol)
   Genes: daa:AKL17_2636

6. Methionine Adenosyltransferase (rxn28979_c), EC 2.5.1.6
   H2O + ATP + L-Methionine -> Phosphate + PPi + S-Adenosyl-L-methionine + H+  (cytosol)
   Genes: rpl:H375_7460

7. DNA (cytosine-5-)-methyltransferase (rxn35283_c), EC 2.1.1.37
   DNA cytosine + S-Adenosyl-L-methionine <-> DNA 5-methylcytosine + S-Adenosyl-homocysteine + H+  (cytosol)
   Genes: ank:AnaeK_3948

Genes: rpr:RP091, rpr:RP376, ank:AnaeK_3948, daa:AKL17_2636, rpl:H375_7460